SRR9275203.asm1 (Gibbons-Lab/2021_microbiome_course_data): Glycolysis / Gluconeogenesis
Organism: an organism or community that the file does not name
26 reactions and 28 genes.
The model file names no subsystems; reactions are grouped by the subsystem or pathway that their identifiers have in BiGG, VMH, KEGG or MetaCyc, so a group may be only a fragment of its pathway.

reaction | equation | compartment | EC | gene rule | PMID
6-phospho-beta-glucosidase | H2O + Salicin 6-phosphate <-> 2-(Hydroxymethyl)phenol + D-Glucose 6-phosphate | cytosol | 3.2.1.86 | k141_74_89 | -
Glucose-6-phosphate phosphatase | D-Glucose 6-phosphate + H2O -> D-Glucose + Phosphate | cytosol | 3.1.3.58, 3.1.3.9 | k141_21_1 or k141_21_50 or k141_38_217 | -
Hexokinase (D-glucose:ATP) | ATP + D-Glucose -> ADP + D-Glucose 6-phosphate + H+ | cytosol | 2.7.1.1, 2.7.1.2 | k141_21_1 or k141_52_132 or k141_66_48 | -
Glucose-6-phosphate isomerase | D-Glucose 6-phosphate <-> D-Fructose 6-phosphate | cytosol | 5.3.1.9 | k141_70_1 | -
Glucose 6 phosphate isomerase | Beta D glucose 6 phosphate <-> D-Fructose 6-phosphate | cytosol | 5.3.1.9 | k141_70_1 | -
Glucose-6-phosphateisomerase,glycosome | Alpha-D-glucose 6 phosphate <-> D-Fructose 6-phosphate | cytosol | - | k141_70_1 | -
Alcohol dehydrogenase (ethanol, NADP) | Ethanol + Nicotinamide adenine dinucleotide phosphate <-> Acetaldehyde + H+ + Nicotinamide adenine dinucleotide phosphate - reduced | cytosol | 1.1.1.1, 1.1.1.184, 1.1.1.2, 1.1.1.21, 1.1.1.71 | k141_38_157 or k141_40_18 | -
Enolase | D-Glycerate 2-phosphate <-> H2O + Phosphoenolpyruvate | cytosol | 4.2.1.11 | k141_38_10 | -
Pyruvate kinase | ADP + H+ + Phosphoenolpyruvate -> ATP + Pyruvate | cytosol | 2.7.1.40 | k141_48_144 | -
L-lactate dehydrogenase | L-Lactate + Nicotinamide adenine dinucleotide <-> H+ + Nicotinamide adenine dinucleotide - reduced + Pyruvate | cytosol | 1.1.1.27 | k141_52_153 | -
Pyruvate dehydrogenase | Coenzyme A + Nicotinamide adenine dinucleotide + Pyruvate -> Acetyl-CoA + CO2 + Nicotinamide adenine dinucleotide - reduced | cytosol | 1.2.1.51, 1.2.4.1, 1.8.1.4, 2.3.1.12 | k141_21_14 | -
Phosphoenolpyruvate synthase | ATP + H2O + Pyruvate -> AMP + 2 H+ + Phosphoenolpyruvate + Phosphate | cytosol | 2.7.9.2 | k141_74_180 | -
Fructose-bisphosphate aldolase | D-Fructose 1,6-bisphosphate <-> Dihydroxyacetone phosphate + Glyceraldehyde 3-phosphate | cytosol | 4.1.2.13 | k141_74_72 | -
Triose-phosphate isomerase | Dihydroxyacetone phosphate <-> Glyceraldehyde 3-phosphate | cytosol | 5.3.1.1 | k141_27_58 or k141_27_59 | -
Glyceraldehyde-3-phosphate dehydrogenase | Glyceraldehyde 3-phosphate + Nicotinamide adenine dinucleotide + Phosphate <-> 3-Phospho-D-glyceroyl phosphate + H+ + Nicotinamide adenine dinucleotide - reduced | cytosol | 1.2.1.12, 1.2.1.59 | k141_52_116 | -
Glyceraldehyde-3-phosphate dehydrogenase (NAD(P)+) (phosphorylating) | 3-Phospho-D-glyceroyl phosphate + H+ + Nicotinamide adenine dinucleotide phosphate - reduced -> Glyceraldehyde 3-phosphate + Nicotinamide adenine dinucleotide phosphate + Phosphate | cytosol | 1.2.1.13, 1.2.1.59 | k141_52_116 | -
Phosphoglycerate kinase | 3-Phospho-D-glycerate + ATP <-> 3-Phospho-D-glyceroyl phosphate + ADP | cytosol | 2.7.2.3 | k141_27_59 | -
Fructose-bisphosphatase | D-Fructose 1,6-bisphosphate + H2O -> D-Fructose 6-phosphate + Phosphate | cytosol | 3.1.3.11 | k141_29_52 or k141_38_122 | -
Glucose-1-phosphatase | D-Glucose 1-phosphate + H2O -> D-Glucose + Phosphate | cytosol | 3.1.3.10 | k141_21_50 or k141_29_52 or k141_48_43 | -
Glucose-1-phosphatase | D-Glucose 1-phosphate + H2O -> D-Glucose + Phosphate | periplasm | 3.1.3.10 | k141_26_36 | -
Glycine-cleavage complex | Dihydrolipolprotein H2S2X + Nicotinamide adenine dinucleotide -> H+ + Lipoylprotein S2X + Nicotinamide adenine dinucleotide - reduced | cytosol | 1.8.1.4 | k141_21_14 or k141_4_10 | -
Glucose-1-phosphate adenylyltransferase | ATP + D-Glucose 1-phosphate + H+ -> ADPglucose + Diphosphate | cytosol | 2.7.7.27 | k141_48_104 | -
Glucokinase/hexokinase (glc-A) | ATP + Alpha D-glucose -> ADP + Alpha-D-glucose 6 phosphate + H+ | cytosol | - | - | -
Phosphoglycerate mutase | D-Glycerate 2-phosphate <-> 3-Phospho-D-glycerate | cytosol | 5.4.2.1, 5.4.2.11, 5.4.2.12 | k141_30_144 or k141_48_123 | -
1,4-alpha-glucan branching enzyme (glycogen -> bglycogen) | Glycogen C6H10O5 -> Branching glycogen | cytosol | 2.4.1.18 | k141_48_155 | -
Glycogen debranching enzyme (bglycogen -> glycogen) | Branching glycogen -> Glycogen C6H10O5 | cytosol | 2.4.1.18 | k141_48_139 | -

Genes: k141_74_89, k141_38_157, k141_40_18, k141_38_10, k141_74_72, k141_29_52, k141_38_122, k141_21_50, k141_48_43, k141_26_36, k141_70_1, k141_21_1, k141_38_217, k141_52_116, k141_21_14, k141_4_10, k141_48_155, k141_48_139, k141_48_104, k141_52_132, k141_66_48, k141_52_153, k141_27_59, k141_30_144, k141_48_123, k141_74_180, k141_48_144, k141_27_58